One subsystem of Path2Models BMID000000141540, a genome-scale metabolic model of Moranella endobia (strain PCIT): 2 reactions and 4 genes.
The model assigns no subsystems; reactions are grouped by the KEGG pathway of their KEGG reaction, so a group may be only a fragment of its pathway. Arrows are two-way because the pipeline did not curate directions.

- H(+) + 6,7-dimethyl-8-(1-D-ribityl)lumazine + 2 H2O + phosphate <-> H(+) + 1-deoxy-L-glycero-tetrulose 4-phosphate + 5-amino-6-(D-ribitylamino)uracil in the intracellular. 5-amino-6-(D-ribitylamino)uracil butanedionetransferase (EC 2.5.1.78, 2.5.1.9), encoded by MEPCIT_145.
- H(+) + riboflavin + 5-amino-6-(D-ribitylamino)uracil <-> H(+) + 2 6,7-dimethyl-8-(1-D-ribityl)lumazine in the intracellular. 6,7-Dimethyl-8-(1-D-ribityl)lumazine:6,7-dimethyl-8-(1-D-ribityl)lumazine 2,3-butanediyltransferase (EC 2.5.1.9), encoded by MEPCIT_108 or MetaCyc_GHNJ_112_MONOMER or MetaCyc_GHNJ_149_MONOMER.

Subsystem: Riboflavin metabolism